biotin biosynthesis I in OM182 bacterium BACL3 MAG-120619-bin3
Subsystem of 1655593.0 (lanl/friendlyNets), a genome-scale metabolic model of OM182 bacterium BACL3 MAG-120619-bin3. It holds 9 reactions and 8 genes.
The model file names no subsystems; reactions are grouped by the subsystem or pathway that their identifiers have in BiGG, VMH, KEGG or MetaCyc, so a group may be only a fragment of its pathway.

- S-Adenosyl-L-methionine + Malonyl-acyl-carrierprotein- → S-Adenosyl-homocysteine + Malonyl-acp-methyl-ester in the cytosol. rxn41452_c0 (EC 2.1.1.197), no gene assigned.
- Malonyl-acp-methyl-ester + Malonyl-acyl-carrierprotein- ⇌ CO2 + ACP + 3-Ketoglutaryl-ACP-methyl-ester in the cytosol. 3-oxo-glutaryl-[acp] methyl ester synthase, encoded by KRO84299.1 or KRO80810.1 or KRO78993.1.
- 3-Ketoglutaryl-ACP-methyl-ester + NADPH + H+ ⇌ 3-Hydroxyglutaryl-ACP-methyl-ester + NADP in the cytosol. 3-oxo-glutaryl-[acp] methyl ester reductase (EC 1.1.1.100), encoded by KRO84301.1 or KRO84431.1.
- 3-Hydroxyglutaryl-ACP-methyl-ester → H2O + Enoylglutaryl-ACP-methyl-esters in the cytosol. RXN-11477 (EC 4.2.1.59), encoded by KRO83095.1.
- Enoylglutaryl-ACP-methyl-esters + NADPH + H+ ⇌ Glutaryl-ACP-methyl-esters + NADP in the cytosol. RXN-11478 (EC 1.3.1.10), encoded by KRO84504.1.
- Malonyl-acyl-carrierprotein- + Glutaryl-ACP-methyl-esters → CO2 + ACP + 3-Ketopimeloyl-ACP-methyl-esters in the cytosol. RXN-11479 (EC 2.3.1.41), encoded by KRO78993.1.
- 3-Ketopimeloyl-ACP-methyl-esters + NADPH + H+ ⇌ NADP + 3-hydroxypimeloyl-ACP-methyl-esters in the cytosol. 3-oxo-pimeloyl-[acp] methyl ester reductase (EC 1.1.1.100), encoded by KRO81757.1 or KRO84301.1 or KRO84431.1.
- 3-hydroxypimeloyl-ACP-methyl-esters → H2O + Enoylpimeloyl-ACP-methyl-esters in the cytosol. RXN-11481 (EC 4.2.1.59), encoded by KRO83095.1.
- Enoylpimeloyl-ACP-methyl-esters + NADPH + H+ ⇌ O-[S-(6-methoxycarbonylhexanoyl)pantetheine-4'-phosphoryl]-L-serine(1-) residue + NADP in the cytosol. RXN-11482 (EC 1.3.1.10), encoded by KRO84504.1.

Genes: KRO84301.1, KRO84431.1, KRO84504.1, KRO83095.1, KRO84299.1, KRO80810.1, KRO78993.1, KRO81757.1